Organism: Saccharomyces cerevisiae S288C
Source: YMDB

Reactions of these enzymes among the pathway's metabolites
1. PA(10:0/18:0) + Hydrogen Ion + Cytidine triphosphate => Pyrophosphate + CDP-DG(10:0/18:0); enzyme: Phosphatidate cytidylyltransferase (CDS1), Phosphatidate cytidylyltransferase, mitochondrial (TAM41)
2. CDP-DG(10:0/18:0) + Glycerol 3-phosphate => PGP(16:0/16:0) + Hydrogen Ion + Cytidine monophosphate; enzyme: CDP-diacylglycerol--glycerol-3-phosphate 3-phosphatidyltransferase (PGS1)
3. PGP(16:0/16:0) + water => phosphate + PG(16:0/16:0); enzyme: Phosphatidylglycerophosphatase GEP4, mitochondrial (GEP4)
4. PG(16:0/16:0) + CDP-DG(20:1(13Z)/20:1(13Z)) => Cytidine monophosphate + Hydrogen Ion + CL(10:0/18:0/20:1(13Z)/20:1(13Z)); enzyme: Cardiolipin synthase (CRD1)
5. CL(10:0/18:0/20:1(13Z)/20:1(13Z)) => 1-MLCL(0:0/16:0/16:0/16:0); enzyme: Cld1p (N1P9W4)
6. 2-MLCL(16:0/16:0/16:0/0:0) => CL(10:0/18:0/20:1(13Z)/20:1(13Z)); enzyme: Taz1p (N1NWI7)

Proteins
Probable 1-acyl-sn-glycerol-3-phosphate acyltransferase (SLC1, YDL052C, P33333); Glycerol-3-phosphate O-acyltransferase 1 (GPT1, YBL011W, P32784); Glycerol-3-phosphate O-acyltransferase 2 (GPT2, YKR067W, P36148); Lysophospholipid acyltransferase (ALE1, YOR175C, Q08548); CDP-diacylglycerol--glycerol-3-phosphate 3-phosphatidyltransferase (PGS1, YCL004W, P25578); Phosphatidate cytidylyltransferase (CDS1, YBR029C, P38221); Cardiolipin synthase (CRD1, YDL142C, Q07560); Lipase 5 (TGL5, YOR081C, Q12043); Lipase 4 (TGL4, YKR089C, P36165); Phosphatidylglycerophosphatase GEP4, mitochondrial (GEP4, YHR100C, P38812); Taz1p (N1NWI7); Cld1p (N1P9W4); Mitochondrial distribution and morphology protein 35 (MDM35, YKL053C-A, O60200); Mitochondrial distribution and morphology protein 10 (MDM10, YAL010C, P18409); Maintenance of mitochondrial morphology protein 1 (MMM1, YLL006W, P41800); Mitochondrial distribution and morphology protein 34 (MDM34, YGL219C, P53083); Phosphatidate cytidylyltransferase, mitochondrial (TAM41, YGR046W, P53230); Protein UPS1, mitochondrial (UPS1, YLR193C, Q05776); Lysophosphatidic acid:oleoyl-CoA acyltransferase 1 (LOA1, YPR139C, Q06508); Mitochondrial distribution and morphology protein 12 (MDM12, YOL009C, Q92328)

Metabolites
Coenzyme A; Glycerol 3-phosphate; Pyrophosphate; LPA(16:0/0:0); Cytidine triphosphate; Palmityl-CoA; Dihydroxyacetone phosphate; Cytidine monophosphate; NADPH; NADP; hexadec-2-enoyl-CoA; palmitoyl-CoA; hydron; water; phosphate; PA(16:0/16:1(9Z)); CL(10:0/18:0/20:1(13Z)/20:1(13Z)); 1-MLCL(0:0/16:0/16:0/16:0); 2-MLCL(16:0/16:0/16:0/0:0); CDP-DG(10:0/18:0); CDP-DG(20:1(13Z)/20:1(13Z)); PA(10:0/18:0); PGP(16:0/16:0); PG(16:0/16:0); Glycerone phosphate

Pathway: Cardiolipin Biosynthesis CL(10:0/18:0/20:1(13Z)/20:1(13Z)) (PW005676)